R_gnavus (DriesClose/Validation-PaRMMoSaHN): glutathione-glutaredoxin redox reactions
Organism: an organism or community that the file does not name
3 reactions.

- 2 GSH + Insulin ⇌ Oxidized glutathione + Insulin dithiol in the cytosol. Glutathione:protein-disulfide oxidoreductase (EC 1.8.4.2), no gene assigned.
- Oxidized glutathione + Protein dithiol ⇌ 2 GSH + Protein disulfide in the cytosol. Glutathione:protein-disulfide oxidoreductase (EC 1.8.4.2), no gene assigned. KEGG R03915; MetaNetX MNXR100445.
- 2 GSH + glutaredoxin (oxidized) ⇌ Oxidized glutathione + glutaredoxin (reduced) in the cytosol. glutaredoxin reductase (EC 1.8.4.2), no gene assigned.